Transport, periplasmatic in Escherichia coli KTE209 (part 3 of 6)
Subsystem of AGORA2 Escherichia coli KTE209, a genome-scale metabolic model of Escherichia coli KTE209, version 2.01. It holds 1137 reactions.

- cerivastatin-M1-glucuronide [periplasm] + proton [periplasm] → cerivastatin-M1-glucuronide [cytosol] + proton [cytosol]. Glucuronate transport in via proton symport cerivastatin-M1-glucuronide, periplasmatic, no gene assigned.
- cerivastatin-M23-glucuronide [extracellular space] ⇌ cerivastatin-M23-glucuronide [periplasm]. cerivastatin-M23-glucuronide diffusion extracellular to periplasm, no gene assigned.
- cerivastatin-M23-glucuronide [periplasm] + proton [periplasm] → cerivastatin-M23-glucuronide [cytosol] + proton [cytosol]. Glucuronate transport in via proton symport cerivastatin-M23-glucuronide, periplasmatic, no gene assigned.
- Cytidine [extracellular space] ⇌ Cytidine [periplasm]. Cytidine diffusion extracellular to periplasm, no gene assigned.
- Cytidine [periplasm] + proton [periplasm] ⇌ Cytidine [cytosol] + proton [cytosol]. Cytidine Transport in via Proton Symport, Reversible, periplasmatic, no gene assigned.
- Deaminated Amiodarone Glucuronide (M14) [extracellular space] ⇌ Deaminated Amiodarone Glucuronide (M14) [periplasm]. Deaminated Amiodarone Glucuronide (M14) diffusion extracellular to periplasm, no gene assigned.
- Deaminated Amiodarone Glucuronide (M14) [periplasm] + proton [periplasm] → Deaminated Amiodarone Glucuronide (M14) [cytosol] + proton [cytosol]. Glucuronate transport in via proton symport Deaminated Amiodarone Glucuronide (M14), periplasmatic, no gene assigned.
- Deaminated Amiodarone (M5) [cytosol] → Deaminated Amiodarone (M5) [periplasm]. beta-glucuronidase reaction product export Deaminated Amiodarone (M5), periplasmatic, no gene assigned.
- Deaminated Amiodarone (M5) [extracellular space] ⇌ Deaminated Amiodarone (M5) [periplasm]. Deaminated Amiodarone (M5) diffusion extracellular to periplasm, no gene assigned.
- 2-deoxyadenosine [extracellular space] ⇌ 2-deoxyadenosine [periplasm]. 2-deoxyadenosine diffusion extracellular to periplasm, no gene assigned.
- 2-deoxyadenosine [periplasm] + proton [periplasm] ⇌ 2-deoxyadenosine [cytosol] + proton [cytosol]. deoxyadenosine transport in via proton symport reversible, periplasmatic, no gene assigned.
- Diclofenac Acyl Glucuronide [extracellular space] ⇌ Diclofenac Acyl Glucuronide [periplasm]. Diclofenac Acyl Glucuronide diffusion extracellular to periplasm, no gene assigned.
- Diclofenac Acyl Glucuronide [periplasm] + proton [periplasm] → Diclofenac Acyl Glucuronide [cytosol] + proton [cytosol]. Glucuronate transport in via proton symport Diclofenac Acyl Glucuronide, periplasmatic, no gene assigned.
- Diclofenac [cytosol] → Diclofenac [periplasm]. beta-glucuronidase reaction product export Diclofenac, periplasmatic, no gene assigned.
- Diclofenac [extracellular space] ⇌ Diclofenac [periplasm]. Diclofenac diffusion extracellular to periplasm, no gene assigned.
- deoxycholic acid [extracellular space] ⇌ deoxycholic acid [periplasm]. deoxycholic acid diffusion extracellular to periplasm, no gene assigned.
- Deoxycytidine [extracellular space] ⇌ Deoxycytidine [periplasm]. Deoxycytidine diffusion extracellular to periplasm, no gene assigned.
- Deoxycytidine [periplasm] + proton [periplasm] ⇌ Deoxycytidine [cytosol] + proton [cytosol]. deoxycytidine transport in via proton symport reversible, periplasmatic, no gene assigned.
- Di-N-Desethylamiodarone Glucuronide Conjugate (DDEA_Glc) [extracellular space] ⇌ Di-N-Desethylamiodarone Glucuronide Conjugate (DDEA_Glc) [periplasm]. Di-N-Desethylamiodarone Glucuronide Conjugate (DDEA_Glc)  diffusion extracellular to periplasm, no gene assigned.
- Di-N-Desethylamiodarone Glucuronide Conjugate (DDEA_Glc) [periplasm] + proton [periplasm] → Di-N-Desethylamiodarone Glucuronide Conjugate (DDEA_Glc) [cytosol] + proton [cytosol]. Glucuronate transport in via proton symport Di-N-Desethylamiodarone Glucuronide Conjugate (DDEA_Glc), periplasmatic, no gene assigned.
- Di-N-Desethylamiodarone (DDEA) [cytosol] → Di-N-Desethylamiodarone (DDEA) [periplasm]. beta-glucuronidase reaction product export Di-N-Desethylamiodarone (DDEA), periplasmatic, no gene assigned.
- Di-N-Desethylamiodarone (DDEA) [extracellular space] ⇌ Di-N-Desethylamiodarone (DDEA) [periplasm]. Di-N-Desethylamiodarone (DDEA)  diffusion extracellular to periplasm, no gene assigned.
- Desmethylastemozole Glucuronide [extracellular space] ⇌ Desmethylastemozole Glucuronide [periplasm]. Desmethylastemozole Glucuronide diffusion extracellular to periplasm, no gene assigned.
- Desmethylastemozole Glucuronide [periplasm] + proton [periplasm] → Desmethylastemozole Glucuronide [cytosol] + proton [cytosol]. Glucuronate transport in via proton symport Desmethylastemozole Glucuronide, periplasmatic, no gene assigned.
- Desmethylastemizole [cytosol] → Desmethylastemizole [periplasm]. beta-glucuronidase reaction product export Desmethylastemizole, periplasmatic, no gene assigned.
- Desmethylastemizole [extracellular space] ⇌ Desmethylastemizole [periplasm]. Desmethylastemizole diffusion extracellular to periplasm, no gene assigned.
- Gemcitabine [extracellular space] ⇌ Gemcitabine [periplasm]. Gemcitabine diffusion extracellular to periplasm, no gene assigned.
- Gemcitabine + Water + proton → 2,2-Difluorodeoxyuridine + Ammonium in the periplasm. Cytidine Deaminase (Gemcitabine), periplasmatic, no gene assigned.
- 2,2-Difluorodeoxyuridine [extracellular space] ⇌ 2,2-Difluorodeoxyuridine [periplasm]. 2,2-Difluorodeoxyuridine diffusion extracellular to periplasm, no gene assigned.
- glycochenodeoxycholate [extracellular space] ⇌ glycochenodeoxycholate [periplasm]. glycochenodeoxycholate diffusion extracellular to periplasm, no gene assigned.
- Deoxyguanosine [extracellular space] ⇌ Deoxyguanosine [periplasm]. Deoxyguanosine diffusion extracellular to periplasm, no gene assigned.
- Deoxyguanosine [periplasm] + proton [periplasm] → Deoxyguanosine [cytosol] + proton [cytosol]. deoxyguanosine transport in via proton symport, periplasmatic, no gene assigned.
- 5,6-Dihydro-5-fluorouracil [extracellular space] ⇌ 5,6-Dihydro-5-fluorouracil [periplasm]. 5,6-Dihydro-5-fluorouracil diffusion extracellular to periplasm, no gene assigned.
- 5,6-Dihydro-5-fluorouracil [periplasm] ⇌ 5,6-Dihydro-5-fluorouracil [cytosol]. 5,6-Dihydro 5-Fluoro Uracil Transport via Faciliated Diffusion, periplasmatic, no gene assigned.
- Digoxin 16-Glucuronide [extracellular space] ⇌ Digoxin 16-Glucuronide [periplasm]. Digoxin 16-Glucuronide diffusion extracellular to periplasm, no gene assigned.
- Digoxin 16-Glucuronide [periplasm] + proton [periplasm] → Digoxin 16-Glucuronide [cytosol] + proton [cytosol]. Glucuronate transport in via proton symport Digoxin 16-Glucuronide, periplasmatic, no gene assigned.
- Digoxin [cytosol] → Digoxin [periplasm]. beta-glucuronidase reaction product export Digoxin, periplasmatic, no gene assigned.
- Digoxin [extracellular space] ⇌ Digoxin [periplasm]. Digoxin diffusion extracellular to periplasm, no gene assigned.
- Deoxyinosine [extracellular space] ⇌ Deoxyinosine [periplasm]. Deoxyinosine diffusion extracellular to periplasm, no gene assigned.
- Deoxyinosine [periplasm] + proton [periplasm] → Deoxyinosine [cytosol] + proton [cytosol]. deoxyinosine transport in via proton symport, periplasmatic, no gene assigned.
- Deleobuvir Glucuronide [extracellular space] ⇌ Deleobuvir Glucuronide [periplasm]. Deleobuvir Glucuronide diffusion extracellular to periplasm, no gene assigned.
- Deleobuvir Glucuronide [periplasm] + proton [periplasm] → Deleobuvir Glucuronide [cytosol] + proton [cytosol]. Glucuronate transport in via proton symport Deleobuvir Glucuronide, periplasmatic, no gene assigned.
- Deleobuvir [cytosol] → Deleobuvir [periplasm]. beta-glucuronidase reaction product export Deleobuvir, periplasmatic, no gene assigned.
- Deleobuvir [extracellular space] ⇌ Deleobuvir [periplasm]. Deleobuvir diffusion extracellular to periplasm, no gene assigned.
- Dimethylamine [extracellular space] ⇌ Dimethylamine [periplasm]. Dimethylamine diffusion extracellular to periplasm, no gene assigned.
- Dimethylamine [periplasm] + proton [periplasm] ⇌ Dimethylamine [cytosol] + proton [cytosol]. Dimethylamine transport via proton symport, reversible, periplasmatic, no gene assigned.
- Dimethyl sulfoxide [extracellular space] ⇌ Dimethyl sulfoxide [periplasm]. Dimethyl sulfoxide diffusion extracellular to periplasm, no gene assigned.
- Dimethyl sulfide [extracellular space] ⇌ Dimethyl sulfide [periplasm]. Dimethyl sulfide diffusion extracellular to periplasm, no gene assigned.
- 5-O-Desmethyl Donepezil [cytosol] → 5-O-Desmethyl Donepezil [periplasm]. beta-glucuronidase reaction product export 5-O-Desmethyl Donepezil, periplasmatic, no gene assigned.
- 5-O-Desmethyl Donepezil [extracellular space] ⇌ 5-O-Desmethyl Donepezil [periplasm]. 5-O-Desmethyl Donepezil diffusion extracellular to periplasm, no gene assigned.
- 6-O-Desmethyldonepezil [cytosol] → 6-O-Desmethyldonepezil [periplasm]. beta-glucuronidase reaction product export 6-O-Desmethyldonepezil, periplasmatic, no gene assigned.
- 6-O-Desmethyldonepezil [extracellular space] ⇌ 6-O-Desmethyldonepezil [periplasm]. 6-O-Desmethyldonepezil diffusion extracellular to periplasm, no gene assigned.
- Donepezil Metabolite M11 [extracellular space] ⇌ Donepezil Metabolite M11 [periplasm]. Donepezil Metabolite M11 diffusion extracellular to periplasm, no gene assigned.
- Donepezil Metabolite M11 [periplasm] + proton [periplasm] → Donepezil Metabolite M11 [cytosol] + proton [cytosol]. Glucuronate transport in via proton symport Donepezil Metabolite M11, periplasmatic, no gene assigned.
- Donepezil Metabolite M12 [extracellular space] ⇌ Donepezil Metabolite M12 [periplasm]. Donepezil Metabolite M12 diffusion extracellular to periplasm, no gene assigned.
- Donepezil Metabolite M12 [periplasm] + proton [periplasm] → Donepezil Metabolite M12 [cytosol] + proton [cytosol]. Glucuronate transport in via proton symport Donepezil Metabolite M12, periplasmatic, no gene assigned.
- Donepezil Metabolite M13 [extracellular space] ⇌ Donepezil Metabolite M13 [periplasm]. Donepezil Metabolite M13 diffusion extracellular to periplasm, no gene assigned.
- Donepezil Metabolite M13 [periplasm] + proton [periplasm] → Donepezil Metabolite M13 [cytosol] + proton [cytosol]. Glucuronate transport in via proton symport Donepezil Metabolite M13, periplasmatic, no gene assigned.
- Donepezil Metabolite M14 [extracellular space] ⇌ Donepezil Metabolite M14 [periplasm]. Donepezil Metabolite M14 diffusion extracellular to periplasm, no gene assigned.
- Donepezil Metabolite M14 [periplasm] + proton [periplasm] → Donepezil Metabolite M14 [cytosol] + proton [cytosol]. Glucuronate transport in via proton symport Donepezil Metabolite M14, periplasmatic, no gene assigned.
- Donepezil Metabolite M9 [cytosol] → Donepezil Metabolite M9 [periplasm]. beta-glucuronidase reaction product export Donepezil Metabolite M9, periplasmatic, no gene assigned.
- Donepezil Metabolite M9 [extracellular space] ⇌ Donepezil Metabolite M9 [periplasm]. Donepezil Metabolite M9 diffusion extracellular to periplasm, no gene assigned.
- Etravarine Dihydroxylated Glucuronide [extracellular space] ⇌ Etravarine Dihydroxylated Glucuronide [periplasm]. Etravarine Dihydroxylated Glucuronide diffusion extracellular to periplasm, no gene assigned.
- Etravarine Dihydroxylated Glucuronide [periplasm] + proton [periplasm] → Etravarine Dihydroxylated Glucuronide [cytosol] + proton [cytosol]. Glucuronate transport in via proton symport Etravarine Dihydroxylated Glucuronide, periplasmatic, no gene assigned.
- Etravarine Dihydroxylated (M4, M5, M6) [cytosol] → Etravarine Dihydroxylated (M4, M5, M6) [periplasm]. beta-glucuronidase reaction product export Etravarine Dihydroxylated (M4  M5  M6), periplasmatic, no gene assigned.
- Etravarine Dihydroxylated (M4, M5, M6) [extracellular space] ⇌ Etravarine Dihydroxylated (M4, M5, M6) [periplasm]. Etravarine Dihydroxylated (M4, M5, M6) diffusion extracellular to periplasm, no gene assigned.
- Dihydroxyvoriconazole Glucuronide [extracellular space] ⇌ Dihydroxyvoriconazole Glucuronide [periplasm]. Dihydroxyvoriconazole Glucuronide diffusion extracellular to periplasm, no gene assigned.
- Dihydroxyvoriconazole Glucuronide [periplasm] + proton [periplasm] → Dihydroxyvoriconazole Glucuronide [cytosol] + proton [cytosol]. Glucuronate transport in via proton symport Dihydroxyvoriconazole Glucuronide, periplasmatic, no gene assigned.
- Dihydroxyvoriconazole [cytosol] → Dihydroxyvoriconazole [periplasm]. beta-glucuronidase reaction product export Dihydroxyvoriconazole, periplasmatic, no gene assigned.
- Dihydroxyvoriconazole [extracellular space] ⇌ Dihydroxyvoriconazole [periplasm]. Dihydroxyvoriconazole diffusion extracellular to periplasm, no gene assigned.
- 2-deoxy-D-ribose [extracellular space] ⇌ 2-deoxy-D-ribose [periplasm]. 2-deoxy-D-ribose diffusion extracellular to periplasm, no gene assigned.
- ATP [cytosol] + 2-deoxy-D-ribose [periplasm] + Water [cytosol] → ADP [cytosol] + 2-deoxy-D-ribose [cytosol] + proton [cytosol] + hydrogenphosphate [cytosol]. Deoxyribose transport via ABC system, periplasmatic, no gene assigned.
- Deoxyuridine [extracellular space] ⇌ Deoxyuridine [periplasm]. Deoxyuridine diffusion extracellular to periplasm, no gene assigned.
- Deoxyuridine [periplasm] + proton [periplasm] → Deoxyuridine [cytosol] + proton [cytosol]. deoxyuridine transport in via proton symport, periplasmatic, no gene assigned.
- Dextrorphan O-Glucuronide [extracellular space] ⇌ Dextrorphan O-Glucuronide [periplasm]. Dextrorphan O-Glucuronide diffusion extracellular to periplasm, no gene assigned.
- Dextrorphan O-Glucuronide [periplasm] + proton [periplasm] → Dextrorphan O-Glucuronide [cytosol] + proton [cytosol]. Glucuronate transport in via proton symport Dextrorphan O-Glucuronide, periplasmatic, no gene assigned.
- Dextrorphan [cytosol] → Dextrorphan [periplasm]. beta-glucuronidase reaction product export Dextrorphan, periplasmatic, no gene assigned.
- Dextrorphan [extracellular space] ⇌ Dextrorphan [periplasm]. Dextrorphan diffusion extracellular to periplasm, no gene assigned.
- Efavirenz Glucuronide [extracellular space] ⇌ Efavirenz Glucuronide [periplasm]. Efavirenz Glucuronide diffusion extracellular to periplasm, no gene assigned.
- Efavirenz Glucuronide [periplasm] + proton [periplasm] → Efavirenz Glucuronide [cytosol] + proton [cytosol]. Glucuronate transport in via proton symport Efavirenz Glucuronide, periplasmatic, no gene assigned.
- Efavirenz [cytosol] → Efavirenz [periplasm]. beta-glucuronidase reaction product export Efavirenz, periplasmatic, no gene assigned.
- Efavirenz [extracellular space] ⇌ Efavirenz [periplasm]. Efavirenz diffusion extracellular to periplasm, no gene assigned.
- Eltrombopag Glucuronide (M2) [extracellular space] ⇌ Eltrombopag Glucuronide (M2) [periplasm]. Eltrombopag Glucuronide (M2) diffusion extracellular to periplasm, no gene assigned.
- Eltrombopag Glucuronide (M2) [periplasm] + proton [periplasm] → Eltrombopag Glucuronide (M2) [cytosol] + proton [cytosol]. Glucuronate transport in via proton symport Eltrombopag Glucuronide (M2), periplasmatic, no gene assigned.
- Eltrombopag M3 (Glucuronide Conjugate) [extracellular space] ⇌ Eltrombopag M3 (Glucuronide Conjugate) [periplasm]. Eltrombopag M3 (Glucuronide Conjugate) diffusion extracellular to periplasm, no gene assigned.
- Eltrombopag M3 (Glucuronide Conjugate) [periplasm] + proton [periplasm] → Eltrombopag M3 (Glucuronide Conjugate) [cytosol] + proton [cytosol]. Glucuronate transport in via proton symport Eltrombopag M3 (Glucuronide Conjugate), periplasmatic, no gene assigned.
- Eltrombopag M4 (Glucuronide Conjugate) [extracellular space] ⇌ Eltrombopag M4 (Glucuronide Conjugate) [periplasm]. Eltrombopag M4 (Glucuronide Conjugate) diffusion extracellular to periplasm, no gene assigned.
- Eltrombopag M4 (Glucuronide Conjugate) [periplasm] + proton [periplasm] → Eltrombopag M4 (Glucuronide Conjugate) [cytosol] + proton [cytosol]. Glucuronate transport in via proton symport Eltrombopag M4 (Glucuronide Conjugate), periplasmatic, no gene assigned.
- Eltrombopag [cytosol] → Eltrombopag [periplasm]. beta-glucuronidase reaction product export Eltrombopag, periplasmatic, no gene assigned.
- Eltrombopag [extracellular space] ⇌ Eltrombopag [periplasm]. Eltrombopag diffusion extracellular to periplasm, no gene assigned.
- 17beta-estradiol 3-glucosiduronic acid [extracellular space] ⇌ 17beta-estradiol 3-glucosiduronic acid [periplasm]. 17beta-estradiol 3-glucosiduronic acid diffusion extracellular to periplasm, no gene assigned.
- 17beta-estradiol 3-glucosiduronic acid [periplasm] + proton [periplasm] → 17beta-estradiol 3-glucosiduronic acid [cytosol] + proton [cytosol]. Glucuronate transport in via proton symport estradiol-17-glucuronide, periplasmatic, no gene assigned.
- Estradiol c [cytosol] → Estradiol c [periplasm]. beta-glucuronidase reaction product export estradiol, periplasmatic, no gene assigned.
- Estradiol c [extracellular space] ⇌ Estradiol c [periplasm]. estradiol diffusion extracellular to periplasm, no gene assigned.
- 16-Glucuronide-estriol [extracellular space] ⇌ 16-Glucuronide-estriol [periplasm]. 16-Glucuronide-estriol diffusion extracellular to periplasm, no gene assigned.
- 16-Glucuronide-estriol [periplasm] + proton [periplasm] → 16-Glucuronide-estriol [cytosol] + proton [cytosol]. Glucuronate transport in via proton symport estriol-16-glucuronide, periplasmatic, no gene assigned.
- Estriol c [cytosol] → Estriol c [periplasm]. beta-glucuronidase reaction product export estriol, periplasmatic, no gene assigned.
- Estriol c [extracellular space] ⇌ Estriol c [periplasm]. estriol diffusion extracellular to periplasm, no gene assigned.
- estrone 3-glucosiduronic acid [extracellular space] ⇌ estrone 3-glucosiduronic acid [periplasm]. estrone 3-glucosiduronic acid diffusion extracellular to periplasm, no gene assigned.
- estrone 3-glucosiduronic acid [periplasm] + proton [periplasm] → estrone 3-glucosiduronic acid [cytosol] + proton [cytosol]. Glucuronate transport in via proton symport Estrone-3-glucuronide, periplasmatic, no gene assigned.
- Estrone cytosol [extracellular space] ⇌ Estrone cytosol [periplasm]. estrone diffusion extracellular to periplasm, no gene assigned.
- Estrone cytosol [cytosol] → Estrone cytosol [periplasm]. beta-glucuronidase reaction product export estrone, periplasmatic, no gene assigned.
- Ethanolamine [extracellular space] ⇌ Ethanolamine [periplasm]. etha[c] diffusion extracellular to periplasm, no gene assigned.
- Ethanolamine [periplasm] + proton [periplasm] → Ethanolamine [cytosol] + proton [cytosol]. Ethanolamine transport in via proton symport, periplasmatic, no gene assigned.
- ethanesulfonate [extracellular space] ⇌ ethanesulfonate [periplasm]. ethanesulfonate diffusion extracellular to periplasm, no gene assigned.
- ATP [cytosol] + ethanesulfonate [periplasm] + Water [cytosol] → ADP [cytosol] + ethanesulfonate [cytosol] + proton [cytosol] + hydrogenphosphate [cytosol]. ethanesulfonate transport via ABC system, periplasmatic, no gene assigned.
- Ethanol [extracellular space] ⇌ Ethanol [periplasm]. ethanol diffusion extracellular to periplasm, no gene assigned.
- Ethanol [periplasm] + proton [periplasm] ⇌ Ethanol [cytosol] + proton [cytosol]. ethanol reversible transport via proton symport, periplasmatic, no gene assigned.
- Ezetimibe Glucuronide [extracellular space] ⇌ Ezetimibe Glucuronide [periplasm]. Ezetimibe Glucuronide diffusion extracellular to periplasm, no gene assigned.
- Ezetimibe Glucuronide [periplasm] + proton [periplasm] → Ezetimibe Glucuronide [cytosol] + proton [cytosol]. Glucuronate transport in via proton symport Ezetimibe Glucuronide, periplasmatic, no gene assigned.
- Ezetimibe [cytosol] → Ezetimibe [periplasm]. beta-glucuronidase reaction product export Ezetimibe, periplasmatic, no gene assigned.
- Ezetimibe [extracellular space] ⇌ Ezetimibe [periplasm]. Ezetimibe diffusion extracellular to periplasm, no gene assigned.
- formaldehyde [extracellular space] ⇌ formaldehyde [periplasm]. formaldehyde diffusion extracellular to periplasm, no gene assigned.
- formaldehyde [periplasm] ⇌ formaldehyde [cytosol]. Free Diffusion, periplasmatic, no gene assigned.
- 5-Fluorocytosine [extracellular space] ⇌ 5-Fluorocytosine [periplasm]. 5-Fluorocytosine diffusion extracellular to periplasm, no gene assigned.
- 5-Fluorocytosine [periplasm] ⇌ 5-Fluorocytosine [cytosol]. 5-fluorocytosine transport via Faciliated Diffusion, periplasmatic, no gene assigned.
- Fe2+ [extracellular space] ⇌ Fe2+ [periplasm]. Fe2+ diffusion extracellular to periplasm, no gene assigned.
- ATP [cytosol] + Fe2+ [periplasm] + Water [cytosol] → ADP [cytosol] + Fe2+ [cytosol] + proton [cytosol] + hydrogenphosphate [cytosol]. iron (II) transport via ABC system, periplasmatic, no gene assigned.
- Fe3+ [extracellular space] ⇌ Fe3+ [periplasm]. Fe3+ diffusion extracellular to periplasm, no gene assigned.
- ATP [cytosol] + Fe3+ [periplasm] + Water [cytosol] → ADP [cytosol] + Fe3+ [cytosol] + proton [cytosol] + hydrogenphosphate [cytosol]. iron (III) transport via ABC system, periplasmatic (EC 3.6.3.30), no gene assigned.
- Fe3+ [periplasm] → Fe3+ [cytosol]. iron III transport, periplasmatic, no gene assigned.
- Ferrichrome [extracellular space] ⇌ Ferrichrome [periplasm]. Ferrichrome diffusion extracellular to periplasm, no gene assigned.
- ATP [cytosol] + Ferrichrome [periplasm] + Water [cytosol] → ADP [cytosol] + Ferrichrome [cytosol] + proton [cytosol] + hydrogenphosphate [cytosol]. Ferrichrome transport via ABC module, periplasmatic (EC 3.6.3.34), no gene assigned.
- Folate [cytosol] → Folate [periplasm]. Folate secretion, periplasmatic, no gene assigned.
- Folate [extracellular space] ⇌ Folate [periplasm]. Folate diffusion extracellular to periplasm, no gene assigned.
- Formate [extracellular space] ⇌ Formate [periplasm]. Formate diffusion extracellular to periplasm, no gene assigned.
- Formate [periplasm] ⇌ Formate [cytosol]. formate transport via diffusion, periplasmatic, no gene assigned.
- D-Fructuronate [extracellular space] ⇌ D-Fructuronate [periplasm]. D-Fructuronate diffusion extracellular to periplasm, no gene assigned.
- D-Fructuronate [periplasm] + proton [periplasm] ⇌ D-Fructuronate [cytosol] + proton [cytosol]. D-fructuronate transport via proton symport, reversible, periplasmatic, no gene assigned.
- D-Fructose [extracellular space] ⇌ D-Fructose [periplasm]. D-Fructose diffusion extracellular to periplasm, no gene assigned.
- D-Fructose [periplasm] + Phosphoenolpyruvate [cytosol] → D-Fructose 1-phosphate [cytosol] + Pyruvate [cytosol]. D-fructose transport via PEP:Pyr PTS, periplasmatic, no gene assigned.
- L-Fucose 1-phosphate [extracellular space] ⇌ L-Fucose 1-phosphate [periplasm]. L-Fucose 1-phosphate diffusion extracellular to periplasm, no gene assigned.
- L-Fucose 1-phosphate [periplasm] + 2 hydrogenphosphate [cytosol] ⇌ L-Fucose 1-phosphate [cytosol] + 2 hydrogenphosphate [periplasm]. Fucose 1-phosphate transport via phosphate antiport, periplasmatic, no gene assigned.
- Fumarate [extracellular space] ⇌ Fumarate [periplasm]. Fumarate diffusion extracellular to periplasm, no gene assigned.
- Fumarate [periplasm] + 2 proton [periplasm] → Fumarate [cytosol] + 2 proton [cytosol]. Fumarate transport via proton symport (2 H), periplasmatic, no gene assigned.
- Fumarate [cytosol] ⇌ Fumarate [periplasm]. Fumarate transport via diffusion, periplasmatic, no gene assigned.
- Fumarate [periplasm] + proton [periplasm] → Fumarate [cytosol] + proton [cytosol]. fumarate irreversible transport via symport, periplasmatic, no gene assigned.
- fluvstatin-glucuronide [extracellular space] ⇌ fluvstatin-glucuronide [periplasm]. fluvstatin-glucuronide diffusion extracellular to periplasm, no gene assigned.
- fluvstatin-glucuronide [periplasm] + proton [periplasm] → fluvstatin-glucuronide [cytosol] + proton [cytosol]. Glucuronate transport in via proton symport fluvstatin-glucuronide, periplasmatic, no gene assigned.
- des-isopropyl-dihydro-fluvastatin-tetranor-glucuronide [extracellular space] ⇌ des-isopropyl-dihydro-fluvastatin-tetranor-glucuronide [periplasm]. des-isopropyl-dihydro-fluvastatin-tetranor-glucuronide diffusion extracellular to periplasm, no gene assigned.
- des-isopropyl-dihydro-fluvastatin-tetranor-glucuronide [periplasm] + proton [periplasm] → des-isopropyl-dihydro-fluvastatin-tetranor-glucuronide [cytosol] + proton [cytosol]. Glucuronate transport in via proton symport des-isopropyl-dihydro-fluvastatin-tetranor-glucuronide, periplasmatic, no gene assigned.
- des-isopropyl-dihydro-fluvastatin-tetranor [cytosol] → des-isopropyl-dihydro-fluvastatin-tetranor [periplasm]. beta-glucuronidase reaction product export des-isopropyl-dihydro-fluvastatin-tetranor, periplasmatic, no gene assigned.
- des-isopropyl-dihydro-fluvastatin-tetranor [extracellular space] ⇌ des-isopropyl-dihydro-fluvastatin-tetranor [periplasm]. des-isopropyl-dihydro-fluvastatin-tetranor diffusion extracellular to periplasm, no gene assigned.
- fluvastatin [cytosol] → fluvastatin [periplasm]. beta-glucuronidase reaction product export fluvastatin, periplasmatic, no gene assigned.
- fluvastatin [extracellular space] ⇌ fluvastatin [periplasm]. fluvastatin diffusion extracellular to periplasm, no gene assigned.
- D-Glucose 6-phosphate [extracellular space] ⇌ D-Glucose 6-phosphate [periplasm]. D-Glucose 6-phosphate diffusion extracellular to periplasm, no gene assigned.
- D-Glucose 6-phosphate [periplasm] + 2 hydrogenphosphate [cytosol] → D-Glucose 6-phosphate [cytosol] + 2 hydrogenphosphate [periplasm]. Glucose-6-phosphate transport via phosphate antiport, periplasmatic, no gene assigned.
- D-Galactonate [extracellular space] ⇌ D-Galactonate [periplasm]. D-Galactonate diffusion extracellular to periplasm, no gene assigned.
- D-Galactonate [periplasm] + proton [periplasm] ⇌ D-Galactonate [cytosol] + proton [cytosol]. D-galactonate transport via proton symport, reversible, periplasmatic, no gene assigned.
- D-Galactarate [extracellular space] ⇌ D-Galactarate [periplasm]. D-Galactarate diffusion extracellular to periplasm, no gene assigned.
- D-Galactarate [periplasm] + proton [periplasm] ⇌ D-Galactarate [cytosol] + proton [cytosol]. galactarate transport in via proton symport, periplasmatic, no gene assigned.
- galactitol [extracellular space] ⇌ galactitol [periplasm]. galactitol diffusion extracellular to periplasm, no gene assigned.
- galactitol [periplasm] + Phosphoenolpyruvate [cytosol] → Galactitol 1-phosphate [cytosol] + Pyruvate [cytosol]. Galactitol transport via PEP:Pyr PTS, periplasmatic, no gene assigned.
- D-Galacturonate [cytosol] + proton [cytosol] ⇌ D-Galacturonate [periplasm] + proton [periplasm]. galacturonate transport in via proton symport, periplasmatic, no gene assigned.
- D-Galacturonate [extracellular space] ⇌ D-Galacturonate [periplasm]. D-Galacturonate diffusion extracellular to periplasm, no gene assigned.
- D-Galactose [extracellular space] ⇌ D-Galactose [periplasm]. D-Galactose diffusion extracellular to periplasm, no gene assigned.
- ATP [cytosol] + D-Galactose [periplasm] + Water [cytosol] → ADP [cytosol] + D-Galactose [cytosol] + proton [cytosol] + hydrogenphosphate [cytosol]. D-galactose transport via ABC system, periplasmatic (EC 3.6.3.17), no gene assigned.
- D-Galactose [periplasm] ⇌ D-Galactose [cytosol]. Galactose Transport (Uniport), periplasmatic, no gene assigned.
- D-Galactose [periplasm] + 2 proton [periplasm] → D-Galactose [cytosol] + 2 proton [cytosol]. D-Galactose Transport via Proton Symport, periplasmatic, no gene assigned.
- D-Glucosamine [extracellular space] ⇌ D-Glucosamine [periplasm]. D-Glucosamine diffusion extracellular to periplasm, no gene assigned.
- D-Glucosamine [periplasm] + Phosphoenolpyruvate [cytosol] → D-Glucosamine 6-phosphate [cytosol] + Pyruvate [cytosol]. D-glucosamine transport via PEP:Pyr PTS, periplasmatic, no gene assigned.
- gamma-butyrobetaine [cytosol] → gamma-butyrobetaine [periplasm]. gamma-butyrobetaine transport, periplasmatic, no gene assigned.
- glycocholate [extracellular space] ⇌ glycocholate [periplasm]. Glycocholate diffusion extracellular to periplasm, no gene assigned.
- glucuronide-conjugate of 3-methoxy-acetaminophen [extracellular space] ⇌ glucuronide-conjugate of 3-methoxy-acetaminophen [periplasm]. glucuronide-conjugate of 3-methoxy-acetaminophen diffusion extracellular to periplasm, no gene assigned.
- glucuronide-conjugate of 3-methoxy-acetaminophen [periplasm] + proton [periplasm] → glucuronide-conjugate of 3-methoxy-acetaminophen [cytosol] + proton [cytosol]. Glucuronate transport in via proton symport glucuronide-conjugate of 3-methoxy-acetaminophen, periplasmatic, no gene assigned.
- D-gluconate [extracellular space] ⇌ D-gluconate [periplasm]. D-gluconate diffusion extracellular to periplasm, no gene assigned.
- D-gluconate [periplasm] + proton [periplasm] ⇌ D-gluconate [cytosol] + proton [cytosol]. D-gluconate transport via proton symport, reversible, periplasmatic, no gene assigned.
- D-glucarate(2-) [extracellular space] ⇌ D-glucarate(2-) [periplasm]. D-glucarate(2-) diffusion extracellular to periplasm, no gene assigned.
- D-glucarate(2-) [periplasm] + proton [periplasm] ⇌ D-glucarate(2-) [cytosol] + proton [cytosol]. glucarate transport in via proton symport, periplasmatic, no gene assigned.
- D-glucuronate [extracellular space] ⇌ D-glucuronate [periplasm]. D-glucuronate diffusion extracellular to periplasm, no gene assigned.
- D-glucuronate [periplasm] + proton [periplasm] ⇌ D-glucuronate [cytosol] + proton [cytosol]. glucuronate transport in via proton symport, periplasmatic, no gene assigned.
- D-glucose [extracellular space] ⇌ D-glucose [periplasm]. D-glucose diffusion extracellular to periplasm, no gene assigned.
- ATP [cytosol] + D-glucose [periplasm] + Water [cytosol] → ADP [cytosol] + D-glucose [cytosol] + proton [cytosol] + hydrogenphosphate [cytosol]. D-glucose transport via ABC system, periplasmatic (EC 3.6.3.17), no gene assigned.
- D-glucose [periplasm] + Phosphoenolpyruvate [cytosol] → D-Glucose 6-phosphate [cytosol] + Pyruvate [cytosol]. D-glucose transport via PEP:Pyr PTS, periplasmatic, no gene assigned.
- D-glucose [periplasm] + proton [periplasm] → D-glucose [cytosol] + proton [cytosol]. D-glucose transport in via proton symport, periplasmatic, no gene assigned.
- L-glutamine [extracellular space] ⇌ L-glutamine [periplasm]. L-glutamine diffusion extracellular to periplasm, no gene assigned.
- ATP [cytosol] + L-glutamine [periplasm] + Water [cytosol] → ADP [cytosol] + L-glutamine [cytosol] + proton [cytosol] + hydrogenphosphate [cytosol]. L-glutamine transport via ABC system, periplasmatic (EC 3.6.3.21), no gene assigned.
- L-glutamine [periplasm] + proton [periplasm] ⇌ L-glutamine [cytosol] + proton [cytosol]. L-glutamine reversible transport via proton symport, periplasmatic, no gene assigned.
- Galantamine Glucuronide [extracellular space] ⇌ Galantamine Glucuronide [periplasm]. Galantamine Glucuronide diffusion extracellular to periplasm, no gene assigned.
- Galantamine Glucuronide [periplasm] + proton [periplasm] → Galantamine Glucuronide [cytosol] + proton [cytosol]. Glucuronate transport in via proton symport Galantamine Glucuronide, periplasmatic, no gene assigned.
- Galantamine [cytosol] → Galantamine [periplasm]. beta-glucuronidase reaction product export Galantamine, periplasmatic, no gene assigned.
- Galantamine [extracellular space] ⇌ Galantamine [periplasm]. Galantamine diffusion extracellular to periplasm, no gene assigned.
- L-glutamate [extracellular space] ⇌ L-glutamate [periplasm]. L-glutamate diffusion extracellular to periplasm, no gene assigned.
- ATP [cytosol] + L-glutamate [periplasm] + Water [cytosol] → ADP [cytosol] + L-glutamate [cytosol] + proton [cytosol] + hydrogenphosphate [cytosol]. L-glutamate transport via ABC system, periplasmatic (EC 3.6.3.21), no gene assigned.
- L-glutamate [periplasm] + proton [periplasm] → L-glutamate [cytosol] + proton [cytosol]. L-glutamate transport in via proton symport, periplasmatic, no gene assigned.
- L-glutamate [periplasm] + Sodium [periplasm] → L-glutamate [cytosol] + Sodium [cytosol]. Major Facilitator (Mfs) Tcdb:2.A.18.6.3, periplasmatic, no gene assigned.
- Glycyl-L-asparagine [extracellular space] ⇌ Glycyl-L-asparagine [periplasm]. Glycyl-L-asparagine diffusion extracellular to periplasm, no gene assigned.
- ATP [cytosol] + Glycyl-L-asparagine [periplasm] + Water [cytosol] → ADP [cytosol] + Glycyl-L-asparagine [cytosol] + proton [cytosol] + hydrogenphosphate [cytosol]. Glycyl-L-asparagine transport via ABC system, periplasmatic, no gene assigned.
- Glycyl-L-aspartate [extracellular space] ⇌ Glycyl-L-aspartate [periplasm]. Glycyl-L-aspartate diffusion extracellular to periplasm, no gene assigned.
- ATP [cytosol] + Glycyl-L-aspartate [periplasm] + Water [cytosol] → ADP [cytosol] + Glycyl-L-aspartate [cytosol] + proton [cytosol] + hydrogenphosphate [cytosol]. Glycyl-L-aspartate transport via ABC system, periplasmatic, no gene assigned.
- glycine betaine [extracellular space] ⇌ glycine betaine [periplasm]. glycine betaine diffusion extracellular to periplasm, no gene assigned.
- ATP [cytosol] + glycine betaine [periplasm] + Water [cytosol] → ADP [cytosol] + glycine betaine [cytosol] + proton [cytosol] + hydrogenphosphate [cytosol]. Glycine betaine transport via ABC system, periplasmatic, no gene assigned.
- glycine betaine [periplasm] + proton [periplasm] ⇌ glycine betaine [cytosol] + proton [cytosol]. Glycine betaine transport via proton symport, reversible, periplasmatic, no gene assigned.
- Glycerol 3-phosphate [extracellular space] ⇌ Glycerol 3-phosphate [periplasm]. Glycerol 3-phosphate diffusion extracellular to periplasm, no gene assigned.
- ATP [cytosol] + Glycerol 3-phosphate [periplasm] + Water [cytosol] → ADP [cytosol] + Glycerol 3-phosphate [cytosol] + proton [cytosol] + hydrogenphosphate [cytosol]. sn-Glycerol 3-phosphate transport via ABC system, periplasmatic (EC 3.6.3.20), no gene assigned.